AGORA2 Escherichia coli DEC6A: Galactose metabolism
Organism: Escherichia coli DEC6A
13 reactions and 19 genes.

1. galactose-6-phosphate isomerase, EC 5.3.1.26
   6-Phospho-D-galactose <-> D-Tagatose 6-phosphate  (cytosol)
   Genes: ECDEC6A_RS24165 or WP_000151748.1

2. Galactitol-1-phosphate dehydrogenase, EC 1.1.1.251
   Galactitol 1-phosphate + NAD+ <-> H+ + NADH + D-Tagatose 6-phosphate  (cytosol)
   Genes: (ECDEC6A_RS13100 or WP_000844262.1) or (WP_000844262.1 or ECDEC6A_RS13100)

3. galactonate dehydratase, EC 4.2.1.6
   D-Galactonate -> 2-Dehydro-3-deoxy-D-galactonate + H2O  (cytosol)
   Genes: ECDEC6A_RS05075 or ECDEC6A_RS05075

4. 2-dehydro-3-deoxygalactonokinase, EC 2.7.1.58
   2-Dehydro-3-deoxy-D-galactonate + ATP -> 2-Dehydro-3-deoxy-D-galactonate 6-phosphate + ADP + H+  (cytosol)
   Genes: WP_000127091.1 or ECDEC6A_RS05065

5. 2-dehydro-3-deoxy-6-phosphogalactonate aldolase, EC 4.1.2.21
   2-Dehydro-3-deoxy-D-galactonate 6-phosphate <-> Glyceraldehyde 3-phosphate + Pyruvate  (cytosol)
   Genes: ECDEC6A_RS05070 or ECDEC6A_RS08155

6. Tagatose-bisphosphate aldolase, EC 4.1.2.40
   D-Tagatose 1,6-biphosphate <-> Dihydroxyacetone phosphate + Glyceraldehyde 3-phosphate  (cytosol)
   Genes: ECDEC6A_RS07775

7. galactitol-1-phosphate:NAD+ oxidoreductase
   Galactitol 1-phosphate + NAD+ <-> L-Tagatose 6-phosphate + NADH  (cytosol)
   Genes: ECDEC6A_RS13100 or WP_000844262.1

8. b-galactosidase, EC 3.2.1.23
   H2O + Lactose -> D-Galactose + D-glucose  (cytosol)

9. Galactokinase, EC 2.7.1.6
   ATP + D-Galactose -> ADP + D-galactopyranose 1-phosphate + H+  (cytosol)
   Genes: WP_000053415.1 or ECDEC6A_RS20400

10. Galactose-1-Phosphate Uridylyltransferase, EC 2.7.7.10, 2.7.7.64
   D-galactopyranose 1-phosphate + H+ + UTP <-> Diphosphate + UDP-D-galactose(2-)  (cytosol)
   Genes: ECDEC6A_RS20395 or WP_000191497.1

11. UDPglucose 4-Epimerase, EC 5.1.3.2
   UDPglucose <-> UDP-D-galactose(2-)  (cytosol)
   Genes: ECDEC6A_RS20390 or WP_001265438.1

12. UDPglucose-Hexose-1-Phosphate Uridylyltransferase, EC 2.7.7.12
   D-galactopyranose 1-phosphate + UDPglucose <-> D-Glucose 1-phosphate + UDP-D-galactose(2-)  (cytosol)

13. UTP-Glucose-1-Phosphate Uridylyltransferase, EC 2.7.7.9
   D-Glucose 1-phosphate + H+ + UTP <-> Diphosphate + UDPglucose  (cytosol)
   Genes: ECDEC6A_RS17860 or WP_000718995.1 or ECDEC6A_RS13295

Genes: WP_000127091.1, ECDEC6A_RS05065, ECDEC6A_RS05070, ECDEC6A_RS08155, ECDEC6A_RS24165, WP_000151748.1, ECDEC6A_RS05075, WP_000053415.1, ECDEC6A_RS20400, ECDEC6A_RS20395, WP_000191497.1, ECDEC6A_RS17860, WP_000718995.1, ECDEC6A_RS13295, ECDEC6A_RS13100, WP_000844262.1, ECDEC6A_RS07775, ECDEC6A_RS20390, WP_001265438.1